SRR9220044.asm1 (Gibbons-Lab/2021_microbiome_course_data): Thiamine metabolism
Organism: an organism or community that the file does not name
3 reactions and 2 genes.
The model file names no subsystems; reactions are grouped by the subsystem or pathway that their identifiers have in BiGG, VMH, KEGG or MetaCyc, so a group may be only a fragment of its pathway.

1. Thiamin phosphatase, EC 3.1.3.2
   H2O + Thiamin monophosphate => Phosphate + Thiamin  (cytosol)
   Genes: k141_130_47
   MetaNetX MNXR138861

2. Thiamine diphosphokinase, EC 2.7.6.2
   ATP + Thiamin => AMP + H+ + Thiamine diphosphate  (cytosol)
   Genes: k141_79_39
   MetaNetX MNXR138867

3. Thiaminase, EC 3.5.99.2
   H2O + Thiamin => 4-Amino-5-hydroxymethyl-2-methylpyrimidine + 4-Methyl-5-(2-hydroxyethyl)-thiazole + H+  (cytosol)
   MetaNetX MNXR138876